Pathway: DNA replication - Pseudoalteromonas translucida TAC125
KEGG pathway pha03030
Organism: Pseudoalteromonas translucida TAC125 (Prokaryotes > Bacteria > other Gammaproteobacteria > Pseudoalteromonas)
Derived from the reference map by orthology, which does not show that the pathway is active here.
Class: Genetic Information Processing > Replication and repair

A complex network of interacting proteins and enzymes is required for DNA replication. Generally, DNA replication follows a multistep enzymatic pathway. At the DNA replication fork, a DNA helicase (DnaB or MCM complex) precedes the DNA synthetic machinery and unwinds the duplex parental DNA in cooperation with the SSB or RPA. On the leading strand, replication occurs continuously in a 5 to 3 direction, whereas on the lagging strand, DNA replication occurs discontinuously by synthesis and joining of short Okazaki fragments. In prokaryotes, the leading strand replication apparatus consists of a DNA polymerase (pol III core), a sliding clamp (beta), and a clamp loader (gamma delta complex). The DNA primase (DnaG) is needed to form RNA primers. Normally, during replication of the lagging-strand DNA template, an RNA primer is removed either by an RNase H or by the 5 to 3 exonuclease activity of DNA pol I, and the DNA ligase joins the Okazaki fragments. In eukaryotes, three DNA polymerases (alpha, delta, and epsilon) have been identified. DNA primase forms a permanent complex with DNA polymerase alpha. PCNA and RFC function as a clamp and a clamp loader. FEN 1 and RNase H1 remove the RNA from the Okazaki fragments and DNA ligase I joins the DNA.

## Genes
PSHAa1435: putative DNA polymerase III, epsilon subunit [K02342; EC 2.7.7.7]
dnaQ (PSHAa1963): DNA polymerase III: epsilon subunit, 3-5 exonucleolytic proofreading function [K02342; EC 2.7.7.7]
PSHAa0589: putative DNA polymerase, exonuclease activity [K02342; EC 2.7.7.7]
conserved protein of unknown function (PSHAa1996): putative enzyme [K02342; EC 2.7.7.7]
dnaE (PSHAa2015): DNA polymerase III, alpha subunit; the entire polymerase contains 10 subunits [K02337; EC 2.7.7.7]
PSHAa1201: putative DnaX, DNA polymerase III, gamma/tau subunits [K02343; EC 2.7.7.7]
holB (PSHAa1802): putative DNA polymerase III delta' subunit [K02341; EC 2.7.7.7]
holA (PSHAa1029): Putative DNA polymerase III, delta subunit, probably ATP hydrolase [K02340; EC 2.7.7.7]
holC (PSHAa2424): DNA polymerase III, chi subunit [K02339; EC 2.7.7.7]
dnaN (PSHAa0002): DNA polymerase III, beta-subunit; processivity clamp of DNA polymerase III [K02338; EC 2.7.7.7]
dnaB (PSHAa2435): replicative DNA helicase; chromosome replication; chain elongation [K02314; EC 5.6.2.3]
dnaG (PSHAa0350): DNA primase [K02316; EC 2.7.7.101]
ssb (PSHAa2705): Single-strand binding protein (SSB) (Helix-destabilizing protein) [K03111]
rnhA (PSHAa1964): RNase HI, degrades RNA of DNA-RNA hybrids [K03469; EC 3.1.26.4]
rnhB (PSHAa2016): RNAse HII [K03470; EC 3.1.26.4]
polA (PSHAa2757): multifunctional DNA polymerase I: 5'->3' exonuclease (N-terminal); 3'->5' polymerase; 3'->5' exonuclease (C-terminal) [K02335; EC 2.7.7.7]
ligA (PSHAa1083): NAD-dependent DNA ligase [K01972; EC 6.5.1.2]
